One subsystem of Model Exported from COBRA Toolbox (emilpaulitz/PCM), a genome-scale metabolic model of Arabidopsis thaliana: 6 reactions and 3 genes.

1. beta-carotene 9-cis-all-trans isomerase, EC 5.2.1.14
   beta-Carotene + 136.574 prot_Q7XA78 => 9-cis-beta-Carotene  (chloroplast)
   Genes: D27

2. beta-carotene 9-cis-all-trans isomerase (reversible), EC 5.2.1.14
   9-cis-beta-Carotene + 136.574 prot_Q7XA78 => beta-Carotene  (chloroplast)
   Genes: D27

3. 9-cis-beta-carotene:O2 oxidoreductase (9',10'-cleaving), EC 1.13.11.68
   O2, oxygen + 9-cis-beta-Carotene + 3.75721 prot_Q7XJM2 => beta-Ionone + 9-cis-10'-Apo-beta-carotenal  (chloroplast)
   Genes: CCD7

4. 9-cis-beta-carotene:O2 oxidoreductase (9',10'-cleaving) (reversible), EC 1.13.11.68
   beta-Ionone + 9-cis-10'-Apo-beta-carotenal + 2.85794 prot_Q7XJM2 => O2, oxygen + 9-cis-beta-Carotene  (chloroplast)
   Genes: CCD7

5. 9-cis-10'-apo-beta-carotenal:O2 oxidoreductase (14,15-cleaving, carlactone-forming), EC 1.13.11.69
   2 O2, oxygen + 9-cis-10'-Apo-beta-carotenal + 1.38154 prot_Q8VY26 => Carlactone + (2E,4E,6E)-7-Hydroxy-4-methylhepta-2,4,6-trienal  (chloroplast)
   Genes: CCD8

6. 9-cis-10'-apo-beta-carotenal:O2 oxidoreductase (14,15-cleaving, carlactone-forming) (reversible), EC 1.13.11.69
   Carlactone + (2E,4E,6E)-7-Hydroxy-4-methylhepta-2,4,6-trienal + 2.99764 prot_Q8VY26 => 2 O2, oxygen + 9-cis-10'-Apo-beta-carotenal  (chloroplast)
   Genes: CCD8

Genes: D27, CCD7, CCD8

Subsystem: MetaCyc:5-deoxystrigol biosynthesis